D-Glutamine and D-glutamate metabolism in an organism or community that the file does not name
Subsystem of GCF_964063385.1_Latilactobacillus_curvatus_J116_protein_gapfilled_noO2_appliedMedium (Shinzen31/models_gapfilled), a genome-scale metabolic model of an organism or community that the file does not name. It holds 3 reactions and 3 genes.
The model file names no subsystems; reactions are grouped by the subsystem or pathway that their identifiers have in BiGG, VMH, KEGG or MetaCyc, so a group may be only a fragment of its pathway.

- L-Glutamate <=> D-Glutamate in the cytosol. glutamate racemase (EC 5.1.1.3), encoded by WP_004265082.1.
- ATP + D-Glutamate + UDP-N-acetylmuramoyl-L-alanine => UDP-N-acetylmuramoyl-L-alanyl-D-glutamate + ADP + Phosphate + H+ in the cytosol. UDP-N-acetylmuramoyl-L-alanine:D-glutamate ligase(ADP-forming) (EC 6.3.2.9), encoded by WP_076787709.1.
- UDP-MurNAc + ATP + L-Alanine => UDP-N-acetylmuramoyl-L-alanine + ADP + Phosphate + H+ in the cytosol. UDP-N-acetylmuramate:L-alanine ligase (ADP-forming) (EC 6.3.2.8), encoded by WP_035186385.1.